Ascorbate and aldarate metabolism - Thermotoga maritima Tma100
KEGG pathway tmq00053
Organism: Thermotoga maritima Tma100 (Prokaryotes > Bacteria > Thermotogota > Thermotoga)
Derived from the reference map by orthology, which does not show that the pathway is active here.
Class: Metabolism > Carbohydrate metabolism

[Reactions]
- beta-D-Glucuronoside => D-Glucuronate. H2O + beta-D-Glucuronoside <=> D-Glucuronate + Alcohol (R01478, EC 3.2.1.31). Catalysed by beta-glucuronidase: THMB_1084.
- L-Ribulose 5-phosphate <=> D-Xylulose 5-phosphate (R05850, EC 5.1.3.4). Catalysed by L-ribulose-5-phosphate 4-epimerase: THMB_0290.

[Compounds on the reference map, across all species]
Pyruvate; 2-Oxoglutarate; UDP-glucose; Ascorbate; GDP-mannose; myo-Inositol; UDP-glucuronate; D-Glucuronate; D-Arabinose; D-Xylulose 5-phosphate; L-Arabinose; D-Galacturonate; 2,5-Dioxopentanoate; L-Arabinonate; D-Tagaturonate; UDP-D-galacturonate; 3-Dehydro-L-gulonate; D-Arabinono-1,4-lactone; 5-Dehydro-4-deoxy-D-glucarate; 2-Dehydro-3-deoxy-L-arabinonate; L-Gulonate; D-Glucarate; D-Arabinonate; D-Galactarate; L-Gulono-1,4-lactone; Monodehydroascorbate; L-Ribulose 5-phosphate; L-Arabinono-1,4-lactone; L-Galactono-1,4-lactone; 2-Hydroxy-3-oxopropanoate; Threonate; L-Galactose; GDP-L-galactose; D-Glucuronolactone; beta-D-Glucuronoside; 3-Dehydro-L-threonate; L-xylo-Hexulonolactone; L-Xylulose 5-phosphate; 2-Dehydro-3-deoxy-D-xylonate; 2-Dehydro-3-deoxy-D-glucarate; 1-Phospho-alpha-D-galacturonate; (4R,5S)-4,5,6-Trihydroxy-2,3-dioxohexanoate; D-Glucuronate 1-phosphate; L-Xylonate; L-Lyxonate; Dehydroascorbate; Dehydro-D-arabinono-1,4-lactone; 3-Dehydro-L-gulonate 6-phosphate; L-Gulose; L-Gulose 1-phosphate; GDP-L-gulose; beta-L-Galactose 1-phosphate; L-Galactonate; L-Ascorbate 6-phosphate; D-Galactaro-1,5-lactone; D-Galactaro-1,4-lactone; L-Galactono-1,5-lactone

[Related pathways]
- Citrate cycle (TCA cycle); Pentose and glucuronate interconversions; Fructose and mannose metabolism; Amino sugar and nucleotide sugar metabolism; Glyoxylate and dicarboxylate metabolism
